D-Amino acid metabolism - Marinobacter sp. CP1
KEGG pathway mari00470
Organism: Marinobacter sp. CP1 (Prokaryotes > Bacteria > other Gammaproteobacteria > Marinobacter)
The steps and any description are KEGG's general ones. This genome's genes are matched to them by orthology.
Only part of this genome's gene assignments is listed here.
Class: Metabolism > Metabolism of other amino acids

Reactions:
* L-Arginine <=> D-Arginine (R00567, EC 5.1.1.10). Catalysed by amino-acid racemase: ACP86_18030.
* L-Alanine <=> D-Alanine (R00401, EC 5.1.1.1). Catalysed by alanine racemase: ACP86_14560.
* D-Alanine => D-Alanyl-D-alanine. ATP + 2 D-Alanine <=> ADP + Orthophosphate + D-Alanyl-D-alanine (R01150, EC 6.3.2.4). Catalysed by D-alanine-D-alanine ligase: ACP86_14250.
* L-Glutamine <=> D-Glutamine (R00579, EC 5.1.1.10). Catalysed by amino-acid racemase: ACP86_18030.
* D-Glutamate => UDP-N-acetylmuramoyl-L-alanyl-D-glutamate. ATP + UDP-N-acetylmuramoyl-L-alanine + D-Glutamate <=> ADP + Orthophosphate + UDP-N-acetylmuramoyl-L-alanyl-D-glutamate (R02783, EC 6.3.2.9). Catalysed by UDP-N-acetylmuramoylalanine--D-glutamate ligase: murD (ACP86_14230).
* L-Glutamate <=> D-Glutamate (R00260, EC 5.1.1.3). Catalysed by glutamate racemase: ACP86_15135.
* L-Serine <=> D-Serine (R00589, EC 5.1.1.10). Catalysed by amino-acid racemase: ACP86_18030.
* L-Ornithine <=> D-Ornithine (R00672, EC 5.1.1.10). Catalysed by amino-acid racemase: ACP86_18030.
* D-Phenylalanine => Phenylpyruvate. D-Phenylalanine + H2O + Quinone <=> Phenylpyruvate + Ammonia + Hydroquinone (R01374, EC 1.4.5.1). Catalysed by D-amino-acid dehydrogenase: ACP86_03305, ACP86_07615, ACP86_20615.
* L-Cysteine <=> D-Cysteine (R00903, EC 5.1.1.10). Catalysed by amino-acid racemase: ACP86_18030.
* LL-2,6-Diaminoheptanedioate <=> meso-2,6-Diaminoheptanedioate (R02735, EC 5.1.1.7). Catalysed by diaminopimelate epimerase: ACP86_12330.
* meso-2,6-Diaminoheptanedioate => L-Lysine. meso-2,6-Diaminoheptanedioate <=> L-Lysine + CO2 (R00451, EC 4.1.1.20). Catalysed by diaminopimelate decarboxylase: ACP86_12325.
* L-Lysine <=> D-Lysine (R00460, EC 5.1.1.10). Catalysed by amino-acid racemase: ACP86_18030.
